One subsystem of target_model_Cluster24_nrps (kaist-sbml/gem), a genome-scale metabolic model of an organism or community that the file does not name: 6 reactions and 16 genes.

1. Phosphatidylcholine cholinephosphohydrolase
   phosphatidylcholine + H2O <=> choline phosphate + H+ + 1,2-diacyl-sn-glycerol  (cytoplasm)
   Genes: SVEN_RS25685 or SVEN_RS36275 or SVEN_RS11020

2. Phosphatidylethanolamine ethanolaminephosphohydrolase
   H+ + phosphoethanolamine + 1,2-diacyl-sn-glycerol <=> phosphatidylethanolamine zwitterion + H2O  (cytoplasm)
   Genes: SVEN_RS25685 or SVEN_RS36275 or SVEN_RS11020

3. phosphatidylethanolamine 2-acylhydrolase
   1-Acyl-sn-glycero-3-phosphoethanolamine + Fatty <=> phosphatidylethanolamine zwitterion + H2O  (cytoplasm)
   Genes: SVEN_RS05130 or SVEN_RS31995 or SVEN_RS14460 or SVEN_RS04870 or SVEN_RS00365 or SVEN_RS32785 or SVEN_RS04125 or SVEN_RS13990 or SVEN_RS10865 or SVEN_RS20630 or SVEN_RS32725

4. Phosphatidylglycerol cholinephosphohydrolase
   Glycerol 3-phosphate + H+ + 1,2-diacyl-sn-glycerol <=> H2O + a phosphatidylglycerol  (cytoplasm)
   Genes: SVEN_RS25685 or SVEN_RS36275 or SVEN_RS11020

5. phosphatidylcholine 2-acylhydrolase
   phosphatidylcholine + H2O <=> H+ + Fatty + 1-Acyl-sn-glycero-3-phosphocholine  (cytoplasm)
   Genes: SVEN_RS05130 or SVEN_RS31995 or SVEN_RS14460 or SVEN_RS04870 or SVEN_RS00365 or SVEN_RS32785 or SVEN_RS04125 or SVEN_RS13990 or SVEN_RS10865 or SVEN_RS20630 or SVEN_RS32725

6. sn-Glycerol-3-phosphate:NAD+ 2-oxidoreductase
   NADH + H+ + Dihydroxyacetone phosphate <=> NAD+ + Glycerol 3-phosphate  (cytoplasm)
   Genes: SVEN_RS09915 or SVEN_RS01255

Subsystem: Glycerophospholipid metabolism